Escherichia_coli_K12_SEED_model (yw595/SEED): Histidine metabolism
Organism: Escherichia coli K-12
8 reactions and 6 genes.
The model file names no subsystems; reactions are grouped by the subsystem or pathway that their identifiers have in BiGG, VMH, KEGG or MetaCyc, so a group may be only a fragment of its pathway.

- ATP + PRPP -> PPi + Phosphoribosyl-ATP in the cytosol. 1-(5-Phospho-D-ribosyl)-ATP:pyrophosphate phosphoribosyl-transferase (EC 2.4.2.17), encoded by peg.1994.
- H2O + Phosphoribosyl-ATP -> PPi + Phosphoribosyl-AMP in the cytosol. Phosphoribosyl-ATP pyrophosphohydrolase (EC 3.6.1.31), encoded by peg.2001.
- H2O + Phosphoribosyl-AMP -> phosphoribosylformiminoaicar-phosphate in the cytosol. 1-(5-phospho-D-ribosyl)-AMP 1,6-hydrolase (EC 3.5.4.19), encoded by peg.2001.
- phosphoribosylformiminoaicar-phosphate -> phosphoribulosylformimino-AICAR-phosphate in the cytosol. N-(5'-Phospho-D-ribosylformimino)-5-amino-1- (EC 5.3.1.16), encoded by peg.1999.
- L-Glutamine + phosphoribulosylformimino-AICAR-phosphate -> L-Glutamate + H+ + D-erythro-imidazol-glycerol-phosphate + AICAR in the cytosol. Imidazole-glycerol-3-phosphate synthase (EC 2.4.2.-, 4.1.3.-, 4.3.2.10), encoded by peg.1998andpeg.2000.
- L-Glutamate + imidazole acetol-phosphate -> 2-Oxoglutarate + L-histidinol-phosphate in the cytosol. 5-Amino-2-oxopentanoate:2-oxoglutarate aminotransferase (EC 2.6.1.9), encoded by peg.1996.
- H2O + L-histidinol-phosphate -> Phosphate + H+ + L-Histidinol in the cytosol. L-Histidinol-phosphate phosphohydrolase (EC 3.1.3.15), encoded by peg.1997.
- D-erythro-imidazol-glycerol-phosphate -> H2O + imidazole acetol-phosphate in the cytosol. D-erythro-1-(Imidazol-4-yl)glycerol 3-phosphate hydro-lyase (EC 4.2.1.19), encoded by peg.1997.

Genes: peg.1999, peg.1997, peg.1996, peg.1998andpeg.2000, peg.1994, peg.2001